One subsystem of L_lactis_310 (DriesClose/Validation-PaRMMoSaHN), a genome-scale metabolic model of an organism or community that the file does not name: 3 reactions and 1 gene.

- 2-Oxoglutarate + L-Leucine ⇌ L-Glutamate + 4MOP in the cytosol. L-Leucine:2-oxoglutarate aminotransferase (EC 2.6.1.42), encoded by MAHDIM_07335.
- 2-Oxoglutarate + L-Valine ⇌ L-Glutamate + 3-Methyl-2-oxobutanoate in the cytosol. L-Valine:2-oxoglutarate aminotransferase (EC 2.6.1.42), encoded by MAHDIM_07335.
- 2-Oxoglutarate + L-Isoleucine ⇌ L-Glutamate + 3MOP in the cytosol. L-Isoleucine:2-oxoglutarate aminotransferase (EC 2.6.1.42), encoded by MAHDIM_07335.

Subsystem: PWY-8184